Ponti (uditakankananonononono/mega27-02-virtual-cell): Amino Acid Metabolism
Organism: an organism or community that the file does not name
38 reactions and 13 genes.
The model file names no subsystems; reactions are grouped by the subsystem or pathway that their identifiers have in BiGG, VMH, KEGG or MetaCyc, so a group may be only a fragment of its pathway.

- (S)-2-Acetolactate + Thiamine diphosphate ⇌ Hydroxy ethyl Thiamin diphosphate + Pyruvate in the cytosol. Acetolactate synthase (EC 2.2.1.6), no gene assigned.
- O-Acetyl-L-serine + Reduced thioredoxin + Thiosulfate → Acetate + L-Cysteine + Sulfite + Oxidized thioredoxin + H+ in the cytosol. O3-Acetyl-L-serine acetate-lyase (adding hydrogen sulfide), encoded by CA264_13470.
- Gly-Cys + H2O ⇌ L-Cysteine + Glycine + H+ in the cytosol. Gly-Cys aminopeptidase, encoded by CA264_20445.
- Gly asn L + H2O ⇌ L-Asparagine + Glycine in the cytosol. Aminopeptidase, encoded by CA264_20445.
- Gly asp L + H2O ⇌ L-Aspartate + Glycine in the cytosol. Aminopeptidase, encoded by CA264_20445.
- Ala L asp L + H2O ⇌ L-Alanine + L-Aspartate in the cytosol. Aminopeptidase, encoded by CA264_20445.
- L-Alanine + H2O + Nicotinamide adenine dinucleotide → H+ + Nicotinamide adenine dinucleotide - reduced + Ammonium + Pyruvate in the cytosol. L-alanine dehydrogenase (EC 1.4.1.1), encoded by CA264_04350 or CA264_12475.
- Ala-Gln + H2O ⇌ L-Alanine + L-Glutamine in the cytosol. Aminopeptidase, encoded by CA264_20445.
- H2O + H+ + Met L ala L C8H16N2O3S ⇌ L-Alanine + L-Methionine in the cytosol. Aminopeptidase, encoded by CA264_20445.
- Ala-L-Thr-L + H2O ⇌ L-Alanine + L-Threonine in the cytosol. Aminopeptidase, encoded by CA264_20445.
- L-alanylglycine + H2O ⇌ L-Alanine + Glycine in the cytosol. Aminopeptidase, encoded by CA264_20445.
- Ala L glu L + H2O ⇌ L-Alanine + L-Glutamate in the cytosol. Aminopeptidase, encoded by CA264_20445.
- Ala-Leu + H2O ⇌ L-Alanine + L-Leucine in the cytosol. Aminopeptidase, encoded by CA264_20445.
- Ala-His + H2O ⇌ L-Alanine + L-Histidine in the cytosol. Aminopeptidase, encoded by CA264_20445.
- Gly-Leu + H2O ⇌ Glycine + L-Leucine + H+ in the cytosol. Gly-Leu aminopeptidase, encoded by CA264_20445.
- Gly-Gln + H2O ⇌ L-Glutamine + Glycine in the cytosol. Aminopeptidase, encoded by CA264_20445.
- 2 ATP + L-Glutamine + H2O + Bicarbonate → 2 ADP + Carbamoyl phosphate + L-Glutamate + 2 H+ + Phosphate in the cytosol. Carbamoyl-phosphate synthase (glutamine-hydrolysing), encoded by CA264_15430 and CA264_19490.
- Gly glu L + H2O ⇌ L-Glutamate + Glycine in the cytosol. Aminopeptidase, encoded by CA264_20445.
- Gly-Met + H2O ⇌ Glycine + L-Methionine in the cytosol. Aminopeptidase, encoded by CA264_20445.
- Gly-Phe + H2O ⇌ Glycine + L-Phenylalanine + H+ in the cytosol. Gly-Phe aminopeptidase, encoded by CA264_20445.
- Gly-Tyr + H2O ⇌ Glycine + L-Tyrosine + H+ in the cytosol. Gly-Try aminopeptidase, encoded by CA264_20445.
- Glyceraldehyde 3-phosphate + L-Glutamine + Alpha-D-Ribose 5-phosphate → L-Glutamate + 3 H2O + H+ + Phosphate + Pyridoxal 5'-phosphate in the cytosol. Pyridoxal-5-phosphate synthase, encoded by CA264_11985.
- L-Aspartate + ATP + L-Citrulline → AMP + N(omega)-(L-Arginino)succinate + Diphosphate + H+ in the cytosol. Argininosuccinate synthase, reversible, encoded by CA264_06255.
- L-Arogenate + Oxaloacetate ⇌ L-Aspartate + Prephenate + H+ in the cytosol. L-Aspartate 2-oxoglutarate aminotransferase, no gene assigned.
- Gly pro L C7H12N2O3 + H2O → Glycine + H+ + L-Proline in the cytosol. Aminopeptidase, encoded by CA264_20445.
- H2O + Proline-histidine-glutamine tripeptide → L-Glutamate + L-Histidine + L-Proline in the cytosol. Aminopeptidase, encoded by CA264_20445.
- H2O + Lysine-glutamine-glycine tripeptide → L-Glutamate + Glycine + L-Lysine in the cytosol. Aminopeptidase, encoded by CA264_20445.
- Glycine-glycine-glutamine tripeptide + H2O → L-Glutamine + 2 Glycine in the cytosol. Aminopeptidase, encoded by CA264_20445.
- H2O + Serine-glutamine-glycine tripeptide → L-Glutamate + Glycine + L-Serine in the cytosol. Aminopeptidase, encoded by CA264_20445.
- O-Acetyl-L-serine + L-Homocysteine → Acetate + L-Cystathionine + H+ in the cytosol. Cystathionine gamma-lyase, encoded by CA264_20315.
- H2O + L-Histidinol phosphate → L-Histidinol + Phosphate in the cytosol. Histidinol-phosphatase, encoded by CA264_20495.
- 3-Carboxy-2-hydroxy-4-methylpentanoate + Nicotinamide adenine dinucleotide → (2S)-2-isopropyl-3-oxosuccinate + H+ + Nicotinamide adenine dinucleotide - reduced in the cytosol. 3-isopropylmalate dehydrogenase, encoded by CA264_09445.
- (2S)-2-isopropyl-3-oxosuccinate + H+ → 4-Methyl-2-oxopentanoate + CO2 in the cytosol. (2S)-2-isopropyl-3-oxosuccinate decarboxylation (spontaneous), no gene assigned.
- S-Adenosyl-L-homocysteine + H+ + 5 Methyltetrahydropteroyltri L glutamate C25H36N8O12 ⇌ S-Adenosyl-L-methionine + Tetrahydropteroyltri L glutamate C24H34N8O12 in the cytosol. 5-methyltetrahydropteroyltriglutamate methyltransferase, no gene assigned.
- H2O + 1-(5-Phosphoribosyl)-ATP → Diphosphate + 1-(5-Phosphoribosyl)-AMP + H+ in the cytosol. Phosphoribosyl-ATP pyrophosphatase, encoded by CA264_05115.
- Phosphoenolpyruvate + Shikimate 5-phosphate ⇌ 5-O-(1-Carboxyvinyl)-3-phosphoshikimate + Phosphate in the cytosol. 3-phosphoshikimate 1-carboxyvinyltransferase, no gene assigned.
- L-Glutamate 5-semialdehyde + H2O + Nicotinamide adenine dinucleotide → L-Glutamate + 2 H+ + Nicotinamide adenine dinucleotide - reduced in the cytosol. PUTA3 (EC 1.2.1.88, 1.5.1.12), encoded by CA264_10720.
- L-Homoserine + O-Phospho-L-serine → O-Phospho-L-homoserine + L-Serine in the cytosol. Phosphoserine:homoserine phosphotransferase, no gene assigned.

Genes: CA264_13470, CA264_04350, CA264_12475, CA264_20445, CA264_06255, CA264_15430, CA264_19490, CA264_20315, CA264_20495, CA264_09445, CA264_11985, CA264_05115, CA264_10720